Transport reactions in Homo sapiens (part 1 of 22)
Subsystem of blankName (saracardoso/Metabolic_Models), a genome-scale metabolic model of Homo sapiens. It holds 4034 reactions and 586 genes.

1. MAR07294
   glucosyl-(alpha-D-mannosyl)6-beta-D-mannosyl-diacetylchitobiosyl-L-asparagine (protein) [endoplasmic reticulum] -> glucosyl-(alpha-D-mannosyl)6-beta-D-mannosyl-diacetylchitobiosyl-L-asparagine (protein) [Golgi apparatus]
   MetaNetX MNXR99837

2. MAR07295
   (alpha-D-Glucosyl)3-(alpha-D-mannosyl)8-beta-D-mannosyl-diacetylchitobiosyl-L-asparagine (protein) [endoplasmic reticulum] -> (alpha-D-Glucosyl)3-(alpha-D-mannosyl)8-beta-D-mannosyl-diacetylchitobiosyl-L-asparagine (protein) [Golgi apparatus]
   MetaNetX MNXR99853 Closed in the default model.

3. MAR07296
   (alpha-D-Glucosyl)2-(alpha-D-mannosyl)8-beta-D-mannosyl-diacetylchitobiosyl-L-asparagine (protein) [endoplasmic reticulum] -> (alpha-D-Glucosyl)2-(alpha-D-mannosyl)8-beta-D-mannosyl-diacetylchitobiosyl-L-asparagine (protein) [Golgi apparatus]
   MetaNetX MNXR99851 Closed in the default model.

4. MAR07297
   (alpha-D-Glucosyl)-(alpha-D-mannosyl)8-beta-D-mannosyl-diacetylchitobiosyl-L-asparagine (protein) [endoplasmic reticulum] -> (alpha-D-Glucosyl)-(alpha-D-mannosyl)8-beta-D-mannosyl-diacetylchitobiosyl-L-asparagine (protein) [Golgi apparatus]
   MetaNetX MNXR99840 Closed in the default model.

5. MAR07298
   glucosyl-(alpha-D-mannosyl)7-beta-D-mannosyl-diacetylchitobiosyl-L-asparagine, isoform B (protein) [endoplasmic reticulum] -> glucosyl-(alpha-D-mannosyl)7-beta-D-mannosyl-diacetylchitobiosyl-L-asparagine, isoform B (protein) [Golgi apparatus]
   MetaNetX MNXR99838 Closed in the default model.

6. MAR07299
   glucosyl-(alpha-D-mannosyl)7-beta-D-mannosyl-diacetylchitobiosyl-L-asparagine, isoform C (protein) [endoplasmic reticulum] -> glucosyl-(alpha-D-mannosyl)7-beta-D-mannosyl-diacetylchitobiosyl-L-asparagine, isoform C (protein) [Golgi apparatus]
   MetaNetX MNXR99839 Closed in the default model.

7. MAR07300
   (alpha-D-mannosyl)7-beta-D-mannosyl-diacetylchitobiosyl-L-asparagine, isoform B (protein) [endoplasmic reticulum] -> (alpha-D-mannosyl)7-beta-D-mannosyl-diacetylchitobiosyl-L-asparagine, isoform B (protein) [Golgi apparatus]
   MetaNetX MNXR101323 Closed in the default model.

8. MAR02514
   (4Z,7Z,10Z,13Z,16Z,19Z)-docosahexaenoyl-CoA [cytosol] <-> (4Z,7Z,10Z,13Z,16Z,19Z)-docosahexaenoyl-CoA [peroxisome]

9. MAR02412
   (4Z,7Z,10Z,13Z,16Z)-docosapentaenoyl-CoA [cytosol] <-> (4Z,7Z,10Z,13Z,16Z)-docosapentaenoyl-CoA [peroxisome]

10. MAR03106
   acetyl-CoA [cytosol] -> acetyl-CoA [peroxisome] Closed in the default model.

11. MAR03481
   phytanoyl-CoA [cytosol] <-> phytanoyl-CoA [peroxisome]
   Genes: SCP2

12. MAR03517
   4(R),8-dimethyl-nonanoyl-CoA [cytosol] <-> 4(R),8-dimethyl-nonanoyl-CoA [peroxisome]

13. MAR01619, EC 6.2.1.7
   3alpha,7alpha,12alpha-trihydroxy-5beta-cholestanate [cytosol] -> 3alpha,7alpha,12alpha-trihydroxy-5beta-cholestanate [endoplasmic reticulum]
   Genes: SLC27A5 or SLC27A2
   Evidence: PMID 12543708
   MetaNetX MNXR104803 Closed in the default model.

14. MAR01620, EC 6.2.1.7
   3alpha,7alpha,12alpha-trihydroxy-5beta-cholestanate [cytosol] -> 3alpha,7alpha,12alpha-trihydroxy-5beta-cholestanate [mitochondria]
   Genes: SLC27A5 or SLC27A2
   Evidence: PMID 12543708
   KEGG R04507; MetaNetX MNXR105206, MNXR108935 Closed in the default model.

15. Lipid, Flip-Flop Intracellular Transport, EC 2.3.1.21
   3alpha,7alpha,12alpha-trihydroxy-5beta-cholestanate [mitochondria] -> 3alpha,7alpha,12alpha-trihydroxy-5beta-cholestanate [peroxisome]
   Evidence: PMID 12840657
   MetaNetX MNXR104803 Closed in the default model.

16. MAR01622
   3alpha,7alpha,12alpha-trihydroxy-5beta-cholestanate [cytosol] + ATP [cytosol] + H2O [cytosol] -> 3alpha,7alpha,12alpha-trihydroxy-5beta-cholestanate [peroxisome] + ADP [cytosol] + H+ [cytosol] + Pi [cytosol]
   Genes: ABCD3
   Evidence: PMID 17173541
   MetaNetX MNXR106326

17. MAR01623
   3alpha,7alpha,12alpha-trihydroxy-5beta-cholestanate [cytosol] -> 3alpha,7alpha,12alpha-trihydroxy-5beta-cholestanate [peroxisome] Closed in the default model.

18. MAR01629, EC 1.14.13.95
   25(R)THCA-CoA [cytosol] <-> 25(R)THCA-CoA [peroxisome]
   Genes: CYP8B1
   Evidence: PMID 12543708
   MetaNetX MNXR125295

19. MAR01630, EC 1.14.13.95
   25(R)THCA-CoA [cytosol] <-> 25(R)THCA-CoA [mitochondria]
   Genes: CYP8B1
   Evidence: PMID 12543708
   MetaNetX MNXR125295

20. MAR01631, EC 1.14.13.95
   25(R)THCA-CoA [cytosol] -> 25(R)THCA-CoA [endoplasmic reticulum]
   Genes: CYP8B1
   Evidence: PMID 12543708
   MetaNetX MNXR125295 Closed in the default model.

21. Postulated Transport Reaction
   25(R)THCA-CoA [endoplasmic reticulum] + ATP [endoplasmic reticulum] + H2O [endoplasmic reticulum] -> 25(R)THCA-CoA [peroxisome] + ADP [endoplasmic reticulum] + H+ [endoplasmic reticulum] + Pi [endoplasmic reticulum]
   Evidence: PMID 12543708, 17034878
   MetaNetX MNXR105424 Closed in the default model.

22. MAR01665, EC 6.2.1.7
   cholate [peroxisome] -> cholate [cytosol]
   Genes: SLC27A5 or SLC27A2
   Evidence: PMID 12543708
   MetaNetX MNXR125298

23. MAR01850
   cholate [cytosol] <-> cholate [endoplasmic reticulum]
   Evidence: PMID 15975683
   MetaNetX MNXR105409

24. MAR08658
   ATP [cytosol] + cholate [cytosol] + H2O [cytosol] -> ADP [cytosol] + cholate [extracellular] + H+ [cytosol] + Pi [cytosol]
   Genes: ABCB11 or ABCC3
   Rhea 50049, 50048; MetaNetX MNXR96698 Closed in the default model.

25. MAR08659
   cholate [extracellular] + HCO3- [cytosol] -> cholate [cytosol] + HCO3- [extracellular]
   Genes: SLCO1A2 or SLCO1B3 or SLCO1B1
   MetaNetX MNXR96695 Closed in the default model.

26. MAR06060
   GSH [cytosol] + HCO3- [cytosol] + lithocholate [extracellular] <-> GSH [extracellular] + HCO3- [extracellular] + lithocholate [cytosol]
   Genes: SLCO1A2 and SLCO1B3
   Evidence: PMID 11076394, 11076396, 14579113
   MetaNetX MNXR106040

27. MAR06064
   GSH [cytosol] + HCO3- [cytosol] + tauroursodeoxycholate [extracellular] <-> GSH [extracellular] + HCO3- [extracellular] + tauroursodeoxycholate [cytosol]
   Genes: SLCO1A2 and SLCO1B3
   Evidence: PMID 11076394, 11076396, 14579113
   MetaNetX MNXR106044

28. MAR06065
   glycoursodeoxycholate [extracellular] + GSH [cytosol] + HCO3- [cytosol] <-> glycoursodeoxycholate [cytosol] + GSH [extracellular] + HCO3- [extracellular]
   Genes: SLCO1A2 and SLCO1B3
   Evidence: PMID 11076394, 11076396, 14579113
   MetaNetX MNXR106045

29. MAR06066
   GSH [cytosol] + HCO3- [cytosol] + sulfoglycolithocholate [extracellular] <-> GSH [extracellular] + HCO3- [extracellular] + sulfoglycolithocholate [cytosol]
   Genes: SLCO1A2 and SLCO1B3
   Evidence: PMID 11076394, 11076396, 14579113
   MetaNetX MNXR106046

30. MAR06067
   GSH [cytosol] + HCO3- [cytosol] + sulfotaurolithocholate [extracellular] <-> GSH [extracellular] + HCO3- [extracellular] + sulfotaurolithocholate [cytosol]
   Genes: SLCO1A2 and SLCO1B3
   Evidence: PMID 11076394, 11076396, 14579113
   MetaNetX MNXR106047

31. MAR06095
   bilirubin [extracellular] + GSH [cytosol] + HCO3- [cytosol] <-> bilirubin [cytosol] + GSH [extracellular] + HCO3- [extracellular]
   Genes: SLCO1A2 and SLCO1B3
   Evidence: PMID 11076394, 11076396, 14579113
   MetaNetX MNXR106090

32. MAR04765
   bilirubin [cytosol] <-> bilirubin [endoplasmic reticulum]
   Evidence: PMID 12883891, 12856180, 11023036, 1554704, 18021224, 4553030, 793184, 8725559, 8781017, 12739169
   MetaNetX MNXR96262

33. MAR05004
   bilirubin [cytosol] + Na+ [cytosol] -> bilirubin [endoplasmic reticulum] + Na+ [endoplasmic reticulum]
   Genes: CP
   Evidence: PMID 11023036, 1554704, 18021224, 4553030, 8725559
   MetaNetX MNXR105407 Closed in the default model.

34. MAR06097
   GSH [cytosol] + HCO3- [cytosol] + thyroxine [extracellular] <-> GSH [extracellular] + HCO3- [extracellular] + thyroxine [cytosol]
   Genes: SLCO1A2 and SLCO1B3
   Evidence: PMID 11076394, 11076396, 14579113
   MetaNetX MNXR106091

35. MAR06099
   GSH [cytosol] + HCO3- [cytosol] + triiodothyronine [extracellular] <-> GSH [extracellular] + HCO3- [extracellular] + triiodothyronine [cytosol]
   Genes: SLCO1A2 and SLCO1B3
   Evidence: PMID 11076394, 11076396, 14579113
   MetaNetX MNXR106092

36. MAR06103
   GSH [cytosol] + HCO3- [cytosol] + leukotriene C4 [extracellular] <-> GSH [extracellular] + HCO3- [extracellular] + leukotriene C4 [cytosol]
   Genes: SLCO1B1
   Evidence: PMID 11076394, 11076396, 14579113
   MetaNetX MNXR106095

37. MAR06215
   GSH [cytosol] + HCO3- [cytosol] + serotonin [extracellular] <-> GSH [extracellular] + HCO3- [extracellular] + serotonin [cytosol]
   Genes: SLCO1A2 and SLCO1B3
   Evidence: PMID 14579113
   MetaNetX MNXR106207

38. MAR06219
   GSH [cytosol] + HCO3- [cytosol] + LTD4 [extracellular] <-> GSH [extracellular] + HCO3- [extracellular] + LTD4 [cytosol]
   Genes: SLCO2A1
   Evidence: PMID 11076394, 11076396, 14579113
   MetaNetX MNXR106211

39. MAR06220
   20-hydroxy-arachidonate [cytosol] + GSH [extracellular] + HCO3- [extracellular] -> 20-hydroxy-arachidonate [extracellular] + GSH [cytosol] + HCO3- [cytosol]
   Genes: SLCO2A1
   Evidence: PMID 11076394, 11076396, 14579113
   MetaNetX MNXR106212 Closed in the default model.

40. MAR08771
   ATP [cytosol] + GSH [cytosol] + H2O [cytosol] -> ADP [cytosol] + GSH [mitochondria] + H+ [cytosol] + Pi [cytosol]
   Rhea 29792, 29791; MetaNetX MNXR100447 Closed in the default model.

41. MAR06391
   AKG [cytosol] + GSH [mitochondria] <-> AKG [mitochondria] + GSH [cytosol]
   Genes: SLC25A11
   Evidence: PMID 15845418
   MetaNetX MNXR106328

42. MAR08022
   AKG [cytosol] + L-2-aminoadipate [mitochondria] <-> AKG [mitochondria] + L-2-aminoadipate [cytosol]
   Genes: SLC25A21
   MetaNetX MNXR94780

43. MAR04237
   2-oxoadipate [cytosol] + AKG [mitochondria] -> 2-oxoadipate [mitochondria] + AKG [cytosol]
   Genes: SLC25A21
   Evidence: PMID 14598172
   MetaNetX MNXR94819 Closed in the default model.

44. MAR06014
   AKG [cytosol] + pyruvate [extracellular] <-> AKG [extracellular] + pyruvate [cytosol]
   Genes: SLC16A8 or SLC16A6 or SLC16A7 or SLC16A3 or SLC16A1 or SLC16A4 or SLC16A5
   Evidence: PMID 12739169
   MetaNetX MNXR105995

45. MAR04933
   AKG [extracellular] + Na+ [extracellular] -> AKG [cytosol] + Na+ [cytosol]
   Genes: SLC25A19
   Evidence: PMID 11287335, 11327718
   MetaNetX MNXR95660

46. MAR06022
   acetate [extracellular] + AKG [cytosol] -> acetate [cytosol] + AKG [extracellular]
   Genes: SLC16A8 or SLC16A6 or SLC16A7 or SLC16A3 or SLC16A1 or SLC16A4 or SLC16A5
   Evidence: PMID 12739169
   MetaNetX MNXR106003 Closed in the default model.

47. MAR06001
   acetate [cytosol] + acetoacetate [extracellular] -> acetate [extracellular] + acetoacetate [cytosol]
   Genes: SLC16A8 or SLC16A6 or SLC16A7 or SLC16A3 or SLC16A1 or SLC16A4 or SLC16A5
   Evidence: PMID 12739169
   MetaNetX MNXR105982 Closed in the default model.

48. MAR04934
   acetate [extracellular] + Na+ [extracellular] -> acetate [cytosol] + Na+ [cytosol]
   Evidence: PMID 12107270, 12739169, 12829793, 17245649, 18375207, 8476015, 8557697, 9786900
   MetaNetX MNXR95430 Closed in the default model.

49. MAR06008
   2-hydroxybutyrate [cytosol] + acetate [extracellular] <-> 2-hydroxybutyrate [extracellular] + acetate [cytosol]
   Genes: SLC16A8 or SLC16A6 or SLC16A7 or SLC16A3 or SLC16A1 or SLC16A4 or SLC16A5
   Evidence: PMID 12739169
   MetaNetX MNXR105989

50. MAR06054
   (R)-3-hydroxybutanoate [cytosol] + 2-hydroxybutyrate [extracellular] -> (R)-3-hydroxybutanoate [extracellular] + 2-hydroxybutyrate [cytosol]
   Genes: SLC16A8 or SLC16A6 or SLC16A7 or SLC16A3 or SLC16A1 or SLC16A4 or SLC16A5
   Evidence: PMID 12739169
   MetaNetX MNXR106035 Closed in the default model.

51. MAR05018
   (R)-3-hydroxybutanoate [extracellular] + H+ [extracellular] -> (R)-3-hydroxybutanoate [cytosol] + H+ [cytosol]
   Genes: SLC16A8 or SLC16A6 or SLC16A7 or SLC16A3 or SLC16A1 or SLC16A4 or SLC16A5
   Evidence: PMID 12739169, 18305372
   MetaNetX MNXR96249 Closed in the default model.

52. MAR06021
   (R)-3-hydroxybutanoate [cytosol] + pyruvate [extracellular] -> (R)-3-hydroxybutanoate [extracellular] + pyruvate [cytosol]
   Genes: SLC16A8 or SLC16A6 or SLC16A7 or SLC16A3 or SLC16A1 or SLC16A4 or SLC16A5
   Evidence: PMID 12739169
   MetaNetX MNXR106002 Closed in the default model.

53. MAR06036
   (R)-3-hydroxybutanoate [cytosol] + acetate [extracellular] <-> (R)-3-hydroxybutanoate [extracellular] + acetate [cytosol]
   Genes: SLC16A8 or SLC16A6 or SLC16A7 or SLC16A3 or SLC16A1 or SLC16A4 or SLC16A5
   Evidence: PMID 12739169
   MetaNetX MNXR106017

54. MAR06015
   acetate [cytosol] + pyruvate [extracellular] <-> acetate [extracellular] + pyruvate [cytosol]
   Genes: SLC16A8 or SLC16A6 or SLC16A7 or SLC16A3 or SLC16A1 or SLC16A4 or SLC16A5
   Evidence: PMID 12739169
   MetaNetX MNXR105996

55. MAR04935
   acetate [extracellular] + H+ [extracellular] -> acetate [cytosol] + H+ [cytosol]
   Genes: SLC16A8 or SLC16A6 or SLC16A7 or SLC16A3 or SLC16A1 or SLC16A4 or SLC16A5
   Evidence: PMID 12107270, 12739169, 12829793, 17173541, 17245649, 18305372, 18375207, 8476015, 8557697, 9651205, 9786900
   MetaNetX MNXR95429 Closed in the default model.

56. MAR06031
   acetate [cytosol] + formate [extracellular] -> acetate [extracellular] + formate [cytosol]
   Genes: SLC16A8 or SLC16A6 or SLC16A7 or SLC16A3 or SLC16A1 or SLC16A4 or SLC16A5
   Evidence: PMID 12739169
   MetaNetX MNXR106012 Closed in the default model.

57. MAR06032
   acetate [cytosol] + propanoate [extracellular] <-> acetate [extracellular] + propanoate [cytosol]
   Genes: SLC16A8 or SLC16A6 or SLC16A7 or SLC16A3 or SLC16A1 or SLC16A4 or SLC16A5
   Evidence: PMID 12739169
   MetaNetX MNXR106013

58. MAR06033
   acetate [extracellular] + L-lactate [cytosol] -> acetate [cytosol] + L-lactate [extracellular]
   Genes: SLC16A8 or SLC16A6 or SLC16A7 or SLC16A3 or SLC16A1 or SLC16A4 or SLC16A5
   Evidence: PMID 12739169
   MetaNetX MNXR106014 Closed in the default model.

59. MAR06034
   acetate [cytosol] + butyrate [extracellular] -> acetate [extracellular] + butyrate [cytosol]
   Genes: SLC16A8 or SLC16A6 or SLC16A7 or SLC16A3 or SLC16A1 or SLC16A4 or SLC16A5
   Evidence: PMID 12739169
   MetaNetX MNXR106015 Closed in the default model.

60. MAR06019
   butyrate [cytosol] + pyruvate [extracellular] <-> butyrate [extracellular] + pyruvate [cytosol]
   Genes: SLC16A8 or SLC16A6 or SLC16A7 or SLC16A3 or SLC16A1 or SLC16A4 or SLC16A5
   Evidence: PMID 12739169
   MetaNetX MNXR106000

61. MAR00155
   butyrate [extracellular] -> butyrate [cytosol]
   Genes: SLC27A6 or FABP3 or SLC27A1 or CD36 or SLC27A3 or FABP2 or FABP1 or FABP7 or FABP5 or SLC27A4 or FABP6 or FABP4 or FABP12 or FABP9 Closed in the default model.

62. MAR06039
   butyrate [cytosol] + formate [extracellular] -> butyrate [extracellular] + formate [cytosol]
   Genes: SLC16A8 or SLC16A6 or SLC16A7 or SLC16A3 or SLC16A1 or SLC16A4 or SLC16A5
   Evidence: PMID 12739169
   MetaNetX MNXR106020 Closed in the default model.

63. MAR06012
   2-hydroxybutyrate [cytosol] + butyrate [extracellular] -> 2-hydroxybutyrate [extracellular] + butyrate [cytosol]
   Genes: SLC16A8 or SLC16A6 or SLC16A7 or SLC16A3 or SLC16A1 or SLC16A4 or SLC16A5
   Evidence: PMID 12739169
   MetaNetX MNXR105993 Closed in the default model.

64. MAR08075
   2-hydroxybutyrate [extracellular] + H+ [extracellular] -> 2-hydroxybutyrate [cytosol] + H+ [cytosol]
   Genes: SLC16A7 or SLC16A3 or SLC16A1
   MetaNetX MNXR94797 Closed in the default model.

65. MAR06006
   2-hydroxybutyrate [cytosol] + acetoacetate [extracellular] -> 2-hydroxybutyrate [extracellular] + acetoacetate [cytosol]
   Genes: SLC16A8 or SLC16A6 or SLC16A7 or SLC16A3 or SLC16A1 or SLC16A4 or SLC16A5
   Evidence: PMID 12739169
   MetaNetX MNXR105987 Closed in the default model.

66. MAR06000
   acetoacetate [cytosol] + pyruvate [extracellular] <-> acetoacetate [extracellular] + pyruvate [cytosol]
   Genes: SLC16A8 or SLC16A6 or SLC16A7 or SLC16A3 or SLC16A1 or SLC16A4 or SLC16A5
   Evidence: PMID 12739169
   MetaNetX MNXR105475

67. MAR04976
   acetoacetate [extracellular] + H+ [extracellular] -> acetoacetate [cytosol] + H+ [cytosol]
   Genes: SLC16A8 or SLC16A6 or SLC16A7 or SLC16A3 or SLC16A1 or SLC16A4 or SLC16A5
   Evidence: PMID 12107270, 12739169, 12829793, 17173541, 17245649, 18305372, 18375207, 8476015, 8557697, 9786900
   MetaNetX MNXR95207 Closed in the default model.

68. MAR06002
   acetoacetate [cytosol] + formate [extracellular] -> acetoacetate [extracellular] + formate [cytosol]
   Genes: SLC16A8 or SLC16A6 or SLC16A7 or SLC16A3 or SLC16A1 or SLC16A4 or SLC16A5
   Evidence: PMID 12739169
   MetaNetX MNXR105983 Closed in the default model.

69. MAR06004
   acetoacetate [extracellular] + L-lactate [cytosol] -> acetoacetate [cytosol] + L-lactate [extracellular]
   Genes: SLC16A8 or SLC16A6 or SLC16A7 or SLC16A3 or SLC16A1 or SLC16A4 or SLC16A5
   Evidence: PMID 12739169
   MetaNetX MNXR105985 Closed in the default model.

70. MAR06003
   acetoacetate [cytosol] + propanoate [extracellular] -> acetoacetate [extracellular] + propanoate [cytosol]
   Genes: SLC16A8 or SLC16A6 or SLC16A7 or SLC16A3 or SLC16A1 or SLC16A4 or SLC16A5
   Evidence: PMID 12739169
   MetaNetX MNXR105984 Closed in the default model.

71. MAR06025
   acetoacetate [extracellular] + AKG [cytosol] -> acetoacetate [cytosol] + AKG [extracellular]
   Genes: SLC16A8 or SLC16A6 or SLC16A7 or SLC16A3 or SLC16A1 or SLC16A4 or SLC16A5
   Evidence: PMID 12739169
   MetaNetX MNXR106006 Closed in the default model.

72. MAR06005
   acetoacetate [cytosol] + retinoate [extracellular] -> acetoacetate [extracellular] + retinoate [cytosol]
   Genes: SLC16A8 or SLC16A6 or SLC16A7 or SLC16A3 or SLC16A1 or SLC16A4 or SLC16A5
   Evidence: PMID 12739169
   MetaNetX MNXR105986 Closed in the default model.

73. MAR06047
   (R)-3-hydroxybutanoate [cytosol] + acetoacetate [extracellular] -> (R)-3-hydroxybutanoate [extracellular] + acetoacetate [cytosol]
   Genes: SLC16A8 or SLC16A6 or SLC16A7 or SLC16A3 or SLC16A1 or SLC16A4 or SLC16A5
   Evidence: PMID 12739169
   MetaNetX MNXR106028 Closed in the default model.

74. MAR06046
   acetoacetate [cytosol] + butyrate [extracellular] -> acetoacetate [extracellular] + butyrate [cytosol]
   Genes: SLC16A8 or SLC16A6 or SLC16A7 or SLC16A3 or SLC16A1 or SLC16A4 or SLC16A5
   Evidence: PMID 12739169
   MetaNetX MNXR106027 Closed in the default model.

75. MAR06043
   butyrate [cytosol] + propanoate [extracellular] -> butyrate [extracellular] + propanoate [cytosol]
   Genes: SLC16A8 or SLC16A6 or SLC16A7 or SLC16A3 or SLC16A1 or SLC16A4 or SLC16A5
   Evidence: PMID 12739169
   MetaNetX MNXR106024 Closed in the default model.

76. MAR06027
   AKG [cytosol] + butyrate [extracellular] -> AKG [extracellular] + butyrate [cytosol]
   Genes: SLC16A8 or SLC16A6 or SLC16A7 or SLC16A3 or SLC16A1 or SLC16A4 or SLC16A5
   Evidence: PMID 12739169
   MetaNetX MNXR106008 Closed in the default model.

77. MAR05992
   AKG [extracellular] + 3 Na+ [extracellular] -> AKG [cytosol] + 3 Na+ [cytosol]
   Genes: SLC13A3
   Evidence: PMID 12739168, 12915942
   MetaNetX MNXR95662 Closed in the default model.

78. MAR06023
   AKG [cytosol] + formate [extracellular] -> AKG [extracellular] + formate [cytosol]
   Genes: SLC16A8 or SLC16A6 or SLC16A7 or SLC16A3 or SLC16A1 or SLC16A4 or SLC16A5
   Evidence: PMID 12739169
   MetaNetX MNXR106004 Closed in the default model.

79. MAR06029
   (R)-3-hydroxybutanoate [cytosol] + AKG [extracellular] -> (R)-3-hydroxybutanoate [extracellular] + AKG [cytosol]
   Genes: SLC16A8 or SLC16A6 or SLC16A7 or SLC16A3 or SLC16A1 or SLC16A4 or SLC16A5
   Evidence: PMID 12739169
   MetaNetX MNXR106010 Closed in the default model.

80. MAR06024
   AKG [cytosol] + propanoate [extracellular] -> AKG [extracellular] + propanoate [cytosol]
   Genes: SLC16A8 or SLC16A6 or SLC16A7 or SLC16A3 or SLC16A1 or SLC16A4 or SLC16A5
   Evidence: PMID 12739169
   MetaNetX MNXR106005 Closed in the default model.

81. MAR06030
   2-hydroxybutyrate [cytosol] + AKG [extracellular] -> 2-hydroxybutyrate [extracellular] + AKG [cytosol]
   Genes: SLC16A8 or SLC16A6 or SLC16A7 or SLC16A3 or SLC16A1 or SLC16A4 or SLC16A5
   Evidence: PMID 12739169
   MetaNetX MNXR106011 Closed in the default model.

82. MAR06026
   AKG [cytosol] + L-lactate [extracellular] -> AKG [extracellular] + L-lactate [cytosol]
   Genes: SLC16A8 or SLC16A6 or SLC16A7 or SLC16A3 or SLC16A1 or SLC16A4 or SLC16A5
   Evidence: PMID 12739169
   MetaNetX MNXR106007 Closed in the default model.

83. Transport of Kynurenic Acid
   AKG [cytosol] + 4-hydroxy-2-quinolinecarboxylic acid [extracellular] <-> 4-hydroxy-2-quinolinecarboxylic acid [cytosol] + AKG [extracellular]
   Genes: SLC22A8 or SLC22A6

84. Transport of 2-Oxoadipate by Alpha-Ketoglutarate Antiport, EC 3.1.1.4
   2-oxoadipate [cytosol] + AKG [extracellular] -> AKG [cytosol] + 2-oxoadipate [extracellular] Closed in the default model.

85. MAR06028
   AKG [cytosol] + retinoate [extracellular] -> AKG [extracellular] + retinoate [cytosol]
   Genes: SLC16A8 or SLC16A6 or SLC16A7 or SLC16A3 or SLC16A1 or SLC16A4 or SLC16A5
   Evidence: PMID 12739169
   MetaNetX MNXR106009 Closed in the default model.

86. Transport of Homovanillate by Oat3
   AKG [extracellular] + homovanillate [cytosol] <-> AKG [cytosol] + homovanillate [extracellular]
   Genes: SLC22A8
   Evidence: PMID 11967025, 12679720, 21865262

87. MAR09623
   AKG [cytosol] + dehydroepiandrosterone sulfate [extracellular] -> AKG [extracellular] + dehydroepiandrosterone sulfate [cytosol]
   Genes: SLC22A7 or SLC22A11 Closed in the default model.

88. Transport of 3-Hydroxy-Glutarate, Extracellular, Antiport
   AKG [extracellular] + 3-Hydroxy-Glutarate [cytosol] <-> AKG [cytosol] + 3-Hydroxy-Glutarate [extracellular]
   Genes: SLC22A8

89. MAR09624
   AKG [cytosol] + estrone 3-sulfate [extracellular] -> AKG [extracellular] + estrone 3-sulfate [cytosol]
   Genes: SLC22A7 or SLC22A11 Closed in the default model.

90. Transport of 2-Hydroxy-Glutarate, Extracellular, Antiport
   AKG [extracellular] + 2-Hydroxy-Glutarate [cytosol] -> AKG [cytosol] + 2-Hydroxy-Glutarate [extracellular]
   Genes: SLC22A8 Closed in the default model.

91. MAR04851
   AKG [cytosol] + succinate [mitochondria] -> AKG [mitochondria] + succinate [cytosol]
   Genes: SLC25A10
   Evidence: PMID 14598172, 17173541, 18406340, 10585886, 4424886, 4441366, 5099217, 8329439
   MetaNetX MNXR105393 Closed in the default model.

92. MAR04852
   AKG [cytosol] + malate [mitochondria] <-> AKG [mitochondria] + malate [cytosol]
   Genes: SLC25A11
   Evidence: PMID 14598172, 17173541, 18406340, 10585886, 4424886, 4441366, 5099217, 8329439
   MetaNetX MNXR95659

93. MAR06286
   AKG [mitochondria] + citrate [cytosol] + H+ [cytosol] -> AKG [cytosol] + citrate [mitochondria] + H+ [mitochondria]
   Genes: SLC25A1
   Evidence: PMID 14598172
   MetaNetX MNXR106262

94. MAR06330
   AKG [cytosol] + Pi [mitochondria] -> AKG [mitochondria] + Pi [cytosol]
   Genes: SLC25A10
   Evidence: PMID 14598172, 10585886, 4424886, 4441366, 5099217, 8329439
   MetaNetX MNXR106292 Closed in the default model.

95. MAR06289
   AKG [mitochondria] + H+ [cytosol] + isocitrate [cytosol] -> AKG [cytosol] + H+ [mitochondria] + isocitrate [mitochondria]
   Genes: SLC25A1
   Evidence: PMID 14598172
   MetaNetX MNXR106265

96. MAR00713
   AKG [cytosol] + isocitrate [peroxisome] -> AKG [peroxisome] + isocitrate [cytosol]
   Genes: HIF1A
   Evidence: PMID 16919238, 14598172, 18406340, 8132483, 16919238, 17173541
   MetaNetX MNXR95658

97. MAR07797
   AKG [cytosol] <-> AKG [peroxisome]
   MetaNetX MNXR95663

98. MAR04972
   citrate [cytosol] + isocitrate [mitochondria] <-> citrate [mitochondria] + isocitrate [cytosol]
   Genes: SLC25A1
   Evidence: PMID 14598172
   MetaNetX MNXR96755

99. MAR04964
   citrate [mitochondria] + H+ [mitochondria] + malate [cytosol] -> citrate [cytosol] + H+ [cytosol] + malate [mitochondria]
   Genes: SLC25A1
   Evidence: PMID 14598172, 18406340, 8132483, 16919238, 17173541
   MetaNetX MNXR96753

100. MAR04971
   citrate [mitochondria] + PEP [cytosol] <-> citrate [cytosol] + PEP [mitochondria]
   Genes: SLC25A1
   Evidence: PMID 14598172
   MetaNetX MNXR96754

101. MAR06276
   cis-aconitate [cytosol] + citrate [mitochondria] <-> cis-aconitate [mitochondria] + citrate [cytosol]
   Genes: SLC25A1
   Evidence: PMID 14598172
   MetaNetX MNXR106253

102. MAR06277
   cis-aconitate [cytosol] + isocitrate [mitochondria] <-> cis-aconitate [mitochondria] + isocitrate [cytosol]
   Genes: SLC25A1
   Evidence: PMID 14598172
   MetaNetX MNXR106254

103. MAR06298
   cis-aconitate [mitochondria] + PEP [cytosol] <-> cis-aconitate [cytosol] + PEP [mitochondria]
   Genes: SLC25A1
   Evidence: PMID 14598172
   MetaNetX MNXR106274

104. MAR06293
   AKG [mitochondria] + cis-aconitate [cytosol] + H+ [cytosol] -> AKG [cytosol] + cis-aconitate [mitochondria] + H+ [mitochondria]
   Genes: SLC25A1
   Evidence: PMID 14598172
   MetaNetX MNXR106269

105. Mitochondrial Carrier (Mc) Tcdb:2.A.29.7.2
   AKG [cytosol] + isocitrate [mitochondria] <-> AKG [mitochondria] + isocitrate [cytosol]
   Genes: SLC25A1
   Evidence: PMID 14598172, 16919238, 17173541, 18406340, 8132483
   MetaNetX MNXR95658

106. Mitochondrial Carrier (Mc) Tcdb:2.A.29.7.2
   AKG [cytosol] + citrate [mitochondria] <-> AKG [mitochondria] + citrate [cytosol]
   Genes: SLC25A1
   Evidence: PMID 14598172, 16919238, 17173541, 18406340, 8132483
   MetaNetX MNXR95654

107. Mitochondrial Carrier (Mc) Tcdb:2.A.29.7.2
   AKG [cytosol] + cis-aconitate [mitochondria] <-> AKG [mitochondria] + cis-aconitate [cytosol]
   Genes: SLC25A1
   Evidence: PMID 14598172, 16919238, 17173541, 18406340, 8132483
   MetaNetX MNXR106258

108. MAR06294
   cis-aconitate [cytosol] + H+ [cytosol] + succinate [mitochondria] -> cis-aconitate [mitochondria] + H+ [mitochondria] + succinate [cytosol]
   Genes: SLC25A1
   Evidence: PMID 14598172
   MetaNetX MNXR106270

109. Mitochondrial Carrier (Mc) Tcdb:2.A.29.7.2
   cis-aconitate [mitochondria] + succinate [cytosol] <-> cis-aconitate [cytosol] + succinate [mitochondria]
   Genes: SLC25A1
   Evidence: PMID 14598172, 16919238, 17173541, 18406340, 8132483
   MetaNetX MNXR106259

110. MAR06295
   cis-aconitate [cytosol] + H+ [cytosol] + malate [mitochondria] -> cis-aconitate [mitochondria] + H+ [mitochondria] + malate [cytosol]
   Genes: SLC25A1
   Evidence: PMID 14598172
   MetaNetX MNXR106271

111. Mitochondrial Carrier (Mc) Tcdb:2.A.29.7.2
   cis-aconitate [mitochondria] + malate [cytosol] <-> cis-aconitate [cytosol] + malate [mitochondria]
   Genes: SLC25A1
   Evidence: PMID 14598172, 16919238, 17173541, 18406340, 8132483
   MetaNetX MNXR106260

112. MAR06296
   cis-aconitate [cytosol] + H+ [cytosol] + oxalate [mitochondria] -> cis-aconitate [mitochondria] + H+ [mitochondria] + oxalate [cytosol]
   Genes: SLC25A1
   Evidence: PMID 14598172
   MetaNetX MNXR106272

113. Mitochondrial Carrier (Mc) Tcdb:2.A.29.7.2
   cis-aconitate [mitochondria] + oxalate [cytosol] <-> cis-aconitate [cytosol] + oxalate [mitochondria]
   Genes: SLC25A1
   Evidence: PMID 14598172, 16919238, 17173541, 18406340, 8132483
   MetaNetX MNXR106261

114. Transport of Cis-Aconitate, Extracellular
   cis-aconitate [cytosol] + 3 Na+ [cytosol] -> 3 Na+ [extracellular] + cis-aconitate [extracellular] Closed in the default model.

115. MAR06288
   citrate [cytosol] + H+ [cytosol] + oxalate [mitochondria] -> citrate [mitochondria] + H+ [mitochondria] + oxalate [cytosol]
   Genes: SLC25A1
   Evidence: PMID 14598172
   MetaNetX MNXR106264

116. MAR04957
   citrate [mitochondria] -> citrate [cytosol]

117. MAR06287
   citrate [cytosol] + H+ [cytosol] + succinate [mitochondria] -> citrate [mitochondria] + H+ [mitochondria] + succinate [cytosol]
   Genes: SLC25A1
   Evidence: PMID 14598172
   MetaNetX MNXR106263

118. Citrate Transport, Mitochondrial, EC 4.2.1.56
   citrate [cytosol] + malate [mitochondria] <-> citrate [mitochondria] + malate [cytosol]
   Genes: SLC25A1
   Evidence: PMID 14598172
   MetaNetX MNXR96753

119. Mitochondrial Carrier (Mc) Tcdb:2.A.29.7.2
   citrate [cytosol] + succinate [mitochondria] <-> citrate [mitochondria] + succinate [cytosol]
   Genes: SLC25A1
   Evidence: PMID 14598172, 16919238, 17173541, 18406340, 8132483
   Rhea 28838, 28835; MetaNetX MNXR96752

120. Mitochondrial Carrier (Mc) Tcdb:2.A.29.7.2
   citrate [mitochondria] + oxalate [cytosol] <-> citrate [cytosol] + oxalate [mitochondria]
   Genes: SLC25A1
   Evidence: PMID 14598172, 16919238, 17173541, 18406340, 8132483
   MetaNetX MNXR106255

121. MAR06292
   H+ [cytosol] + isocitrate [cytosol] + oxalate [mitochondria] -> H+ [mitochondria] + isocitrate [mitochondria] + oxalate [cytosol]
   Genes: SLC25A1
   Evidence: PMID 14598172
   MetaNetX MNXR106268

122. MAR06297
   isocitrate [mitochondria] + PEP [cytosol] <-> isocitrate [cytosol] + PEP [mitochondria]
   Genes: SLC25A1
   Evidence: PMID 14598172
   MetaNetX MNXR106273

123. MAR06290
   H+ [cytosol] + isocitrate [cytosol] + succinate [mitochondria] -> H+ [mitochondria] + isocitrate [mitochondria] + succinate [cytosol]
   Genes: SLC25A1
   Evidence: PMID 14598172
   MetaNetX MNXR106266

124. Mitochondrial Carrier (Mc) Tcdb:2.A.29.7.2
   isocitrate [mitochondria] + malate [cytosol] <-> isocitrate [cytosol] + malate [mitochondria]
   Genes: SLC25A1
   Evidence: PMID 14598172, 16919238, 17173541, 18406340, 8132483
   MetaNetX MNXR101344

125. MAR06291
   H+ [cytosol] + isocitrate [cytosol] + malate [mitochondria] -> H+ [mitochondria] + isocitrate [mitochondria] + malate [cytosol]
   Genes: SLC25A1
   Evidence: PMID 14598172
   MetaNetX MNXR106267

126. Mitochondrial Carrier (Mc) Tcdb:2.A.29.7.2
   isocitrate [mitochondria] + succinate [cytosol] <-> isocitrate [cytosol] + succinate [mitochondria]
   Genes: SLC25A1
   Evidence: PMID 14598172, 16919238, 17173541, 18406340, 8132483
   MetaNetX MNXR106256

127. MAR06986
   isocitrate [cytosol] <-> isocitrate [peroxisome]

128. Mitochondrial Carrier (Mc) Tcdb:2.A.29.7.2
   isocitrate [mitochondria] + oxalate [cytosol] <-> isocitrate [cytosol] + oxalate [mitochondria]
   Genes: SLC25A1
   Evidence: PMID 14598172, 16919238, 17173541, 18406340, 8132483
   MetaNetX MNXR106257

129. Transport of Isocitrate
   isocitrate [extracellular] <-> isocitrate [cytosol]

130. MAR04854
   fumarate [cytosol] + succinate [mitochondria] -> fumarate [mitochondria] + succinate [cytosol]
   Genes: SLC25A10
   Evidence: PMID 14598172, 17173541, 18406340, 10585886, 4424886, 4441366, 5099217, 8329439
   Rhea 29326, 29323; MetaNetX MNXR104633 Closed in the default model.

131. MAR04855
   fumarate [cytosol] + malate [mitochondria] <-> fumarate [mitochondria] + malate [cytosol]
   Genes: SLC25A11
   Evidence: PMID 14598172, 17173541, 18406340, 10585886, 4424886, 4441366, 5099217, 8329439
   MetaNetX MNXR105394

132. MAR04865
   malate [cytosol] + Pi [mitochondria] -> malate [mitochondria] + Pi [cytosol]
   Genes: SLC25A10
   Evidence: PMID 14598172, 10585886, 4424886, 4441366, 5099217, 8329439
   MetaNetX MNXR101374 Closed in the default model.

133. MAR03949
   malate [mitochondria] + OAA [cytosol] -> malate [cytosol] + OAA [mitochondria]
   MetaNetX MNXR101346 Closed in the default model.

134. MAR04867
   malate [cytosol] + sulfate [mitochondria] -> malate [mitochondria] + sulfate [cytosol]
   Genes: SLC25A10
   Evidence: PMID 14598172, 10585886, 4424886, 4441366, 5099217, 8329439
   MetaNetX MNXR101349 Closed in the default model.

135. MAR01913
   2 ATP [cytosol] + 2 H2O [cytosol] + sulfate [cytosol] -> 2 ADP [cytosol] + 2 H+ [cytosol] + 2 Pi [cytosol] + sulfate [extracellular]
   Evidence: PMID 15297262
   MetaNetX MNXR105437 Closed in the default model.

136. MAR01914
   HCO3- [cytosol] + sulfate [extracellular] -> HCO3- [extracellular] + sulfate [cytosol]
   Genes: SLC26A3 or SLC26A8 or SLC26A1 or SLC26A7 or SLC26A2 or SLC26A9 or SLC26A11
   Evidence: PMID 12759755 Closed in the default model.

137. MAR06070
   HCO3- [cytosol] + lithocholate [extracellular] + S-glutathionyl-ethacrynic acid [cytosol] <-> HCO3- [extracellular] + lithocholate [cytosol] + S-glutathionyl-ethacrynic acid [extracellular]
   Genes: SLCO1A2 and SLCO1B3
   Evidence: PMID 11076394, 11076396, 14579113
   MetaNetX MNXR106065

138. MAR06072
   HCO3- [cytosol] + S-glutathionyl-2-4-dinitrobenzene [cytosol] + taurolithocholate [extracellular] <-> HCO3- [extracellular] + S-glutathionyl-2-4-dinitrobenzene [extracellular] + taurolithocholate [cytosol]
   Genes: SLCO1A2 and SLCO1B3
   Evidence: PMID 11076394, 11076396, 14579113
   MetaNetX MNXR106067

139. MAR06075
   glycolithocholate [extracellular] + HCO3- [cytosol] + S-glutathionyl-2-4-dinitrobenzene [cytosol] <-> glycolithocholate [cytosol] + HCO3- [extracellular] + S-glutathionyl-2-4-dinitrobenzene [extracellular]
   Genes: SLCO1A2 and SLCO1B3
   Evidence: PMID 11076394, 11076396, 14579113
   MetaNetX MNXR106070

140. MAR06076
   glycolithocholate [extracellular] + HCO3- [cytosol] + S-glutathionyl-ethacrynic acid [cytosol] <-> glycolithocholate [cytosol] + HCO3- [extracellular] + S-glutathionyl-ethacrynic acid [extracellular]
   Genes: SLCO1A2 and SLCO1B3
   Evidence: PMID 11076394, 11076396, 14579113
   MetaNetX MNXR106071

141. MAR06142
   20-hydroxy-arachidonate [cytosol] + glutathionyl-leukotriene C4 [extracellular] + HCO3- [extracellular] -> 20-hydroxy-arachidonate [extracellular] + glutathionyl-leukotriene C4 [cytosol] + HCO3- [cytosol]
   Genes: SLCO1B1
   Evidence: PMID 14579113, 11076396
   MetaNetX MNXR106133 Closed in the default model.

142. MAR01898
   glutathionyl-leukotriene C4 [cytosol] + HCO3- [cytosol] + noradrenaline [extracellular] -> glutathionyl-leukotriene C4 [extracellular] + HCO3- [extracellular] + noradrenaline [cytosol]
   Genes: SLC7A9 or SLCO1A2 or SLCO1B3
   Evidence: PMID 14579113
   MetaNetX MNXR106300 Closed in the default model.

143. MAR06143
   20-hydroxy-arachidonate [cytosol] + HCO3- [extracellular] + S-glutathionyl-2-4-dinitrobenzene [extracellular] -> 20-hydroxy-arachidonate [extracellular] + HCO3- [cytosol] + S-glutathionyl-2-4-dinitrobenzene [cytosol]
   Genes: SLCO1B1
   Evidence: PMID 14579113, 11076396
   MetaNetX MNXR106134 Closed in the default model.

144. MAR01878
   HCO3- [cytosol] + taurocholate [extracellular] -> HCO3- [extracellular] + taurocholate [cytosol]
   Genes: SLCO1A2 or SLCO4A1 or SLCO1B3 or SLCO1B1
   MetaNetX MNXR104742 Closed in the default model.

145. MAR06144
   20-hydroxy-arachidonate [cytosol] + HCO3- [extracellular] + S-glutathionyl-ethacrynic acid [extracellular] -> 20-hydroxy-arachidonate [extracellular] + HCO3- [cytosol] + S-glutathionyl-ethacrynic acid [cytosol]
   Genes: SLCO1B1
   Evidence: PMID 14579113, 11076396
   MetaNetX MNXR106135 Closed in the default model.

146. MAR01899
   HCO3- [cytosol] + noradrenaline [extracellular] + S-glutathionyl-2-4-dinitrobenzene [cytosol] -> HCO3- [extracellular] + noradrenaline [cytosol] + S-glutathionyl-2-4-dinitrobenzene [extracellular]
   Genes: SLC7A9 or SLCO1A2 or SLCO1B3
   Evidence: PMID 14579113
   MetaNetX MNXR106301 Closed in the default model.

147. MAR06223
   GSH [cytosol] + HCO3- [cytosol] + leukotriene F4 [extracellular] <-> GSH [extracellular] + HCO3- [extracellular] + leukotriene F4 [cytosol]
   Genes: SLCO2A1
   Evidence: PMID 11076394, 11076396, 14579113
   MetaNetX MNXR106215

148. MAR06227
   GSH [cytosol] + HCO3- [cytosol] + prostaglandin B2 [extracellular] <-> GSH [extracellular] + HCO3- [extracellular] + prostaglandin B2 [cytosol]
   Genes: SLCO2A1
   Evidence: PMID 11076394, 11076396, 14579113
   MetaNetX MNXR106219

149. MAR06235
   GSH [cytosol] + HCO3- [cytosol] + prostaglandin F1alpha [extracellular] <-> GSH [extracellular] + HCO3- [extracellular] + prostaglandin F1alpha [cytosol]
   Genes: SLCO2A1
   Evidence: PMID 11076394, 11076396, 14579113
   MetaNetX MNXR106227

150. Bicarbonate Transport (HCl/ (Hcl/NaHCO3 Exchange)
   chloride [cytosol] + H+ [cytosol] + HCO3- [extracellular] + Na+ [extracellular] <-> chloride [extracellular] + H+ [extracellular] + HCO3- [cytosol] + Na+ [cytosol]
   Genes: SLC4A8 or SLC4A10
   Evidence: PMID 14722772
   MetaNetX MNXR101904

151. MAR04956
   2 chloride [extracellular] + K+ [extracellular] + Na+ [extracellular] -> 2 chloride [cytosol] + K+ [cytosol] + Na+ [cytosol]
   Genes: SLC12A2 or SLC12A1
   Evidence: PMID 12739168, 8640224
   MetaNetX MNXR101968 Closed in the default model.

152. MAR05990
   chloride [cytosol] + K+ [cytosol] -> chloride [extracellular] + K+ [extracellular]
   Genes: SLC12A7 or SLC12A4 or SLC12A5 or SLC12A6
   Evidence: PMID 12739168, 8663127
   MetaNetX MNXR100930

153. MAR05454
   chloride [extracellular] + 2 Na+ [extracellular] + taurine [extracellular] -> chloride [cytosol] + 2 Na+ [cytosol] + taurine [cytosol]
   Genes: SLC6A6
   Evidence: PMID 12719981 Closed in the default model.

154. Betaine Transport by Bgt
   betaine [extracellular] + chloride [extracellular] + Na+ [extracellular] <-> betaine [cytosol] + chloride [cytosol] + Na+ [cytosol]
   Genes: SLC6A12

155. MAR08890
   betaine [cytosol] -> betaine [mitochondria]
   MetaNetX MNXR100317 Closed in the default model.

156. Transport of L-Cysteate, Taurine Transport System
   chloride [extracellular] + 2 Na+ [extracellular] + L-cysteate [extracellular] <-> chloride [cytosol] + L-cysteate [cytosol] + 2 Na+ [cytosol]
   Evidence: PMID 4716833

157. 2-Methylbutyrylglycine Transport, Extracellular
   chloride [cytosol] + 3 Na+ [cytosol] + 2-methylbutyrylglycine [cytosol] <-> chloride [extracellular] + 3 Na+ [extracellular] + 2-methylbutyrylglycine [extracellular]
   Genes: SLC6A5
   Evidence: PMID 16899062, 2345678, 15817498, 12719981

158. MAR05455
   chloride [extracellular] + glycine [extracellular] + 2 Na+ [extracellular] -> chloride [cytosol] + glycine [cytosol] + 2 Na+ [cytosol]
   Genes: SLC6A9 or SLC6A14
   Evidence: PMID 12719981 Closed in the default model.

159. 3-Methyl-Crotonyl-Glycine Transport, Extracellular
   chloride [cytosol] + 3 Na+ [cytosol] + 3-methylcrotonoylglycine [cytosol] -> chloride [extracellular] + 3 Na+ [extracellular] + 3-methylcrotonoylglycine [extracellular]
   Genes: SLC6A5
   Evidence: PMID 20649585, 12719981 Closed in the default model.